Organism: Homo sapiens
Category: Metabolite Pathway / Metabolic

Description:
A triglyceride (TG, triacylglycerol, TAG, or triacylglyceride) is an ester derived from glycerol and three fatty acids. Triglycerides are the main constituents of body fat in humans and other animals, as well as vegetable fat. They are also present in the blood to enable the bidirectional transference of adipose fat and blood glucose from the liver, and are a major component of human skin oils. (Wikipedia) De novo biosynthesis of triglycerides is also known as the phosphatidic acid pathway, and it is mainly associated with the liver and adipose tissue. All membrane-localized enzymes are coloured dark green in the image. First, dihydroxyacetone phosphate (or glycerone phosphate) from glycolysis is used by the cytosolic enzyme glycerol-3-phosphate dehydrogenase [NAD(+)] to synthesize sn-glycerol 3-phosphate. Second, the mitochondrial outer membrane enzyme glycerol-3-phosphate acyltransferase esterifies an acyl-group to the sn-1 position of sn-glycerol 3-phosphate to form 1-acyl-sn-glycerol 3-phosphate (lysophosphatidic acid or LPA). The next three steps are localized to the endoplasmic reticulum membrane. The enzyme 1-acyl-sn-glycerol-3-phosphate acyltransferase converts LPA into phosphatidic acid (1,2-diacyl-sn-glycerol 3-phosphate) by esterifying an acyl-group to the sn-2 position of the glycerol backbone. Next, magnesium-dependent phosphatidate phosphatase catalyzes the conversion of phosphatidic acid into diacylglycerol. Last, the enzyme diacylglycerol O-acyltransferase synthesizes triacylglycerol from diacylglycerol and a fatty acyl-CoA.

Steps:
1. NADH + Dihydroxyacetone phosphate + Hydrogen Ion => NAD + Glycerol 3-phosphate; enzyme: Glycerol-3-phosphate dehydrogenase [NAD(+)], cytoplasmic (GPD1)
2. Octanoyl-CoA + Glycerol 3-phosphate => Coenzyme A + LPA(8:0/0:0); enzyme: Glycerol-3-phosphate acyltransferase 1, mitochondrial (GPAM)
3. LPA(8:0/0:0) + Stearoyl-CoA => Coenzyme A + PA(8:0/18:0); enzyme: 1-acyl-sn-glycerol-3-phosphate acyltransferase alpha (AGPAT1)
4. Water + PA(8:0/18:0) => DG(8:0/18:0/0:0) + Phosphate; enzyme: Phosphatidate phosphatase LPIN1 (LPIN1)
5. DG(8:0/18:0/0:0) + Decanoyl-CoA => Coenzyme A + TG(8:0/18:0/10:0); enzyme: Diacylglycerol O-acyltransferase 1 (DGAT1)

Linked pathways:
Glycolysis via Dihydroxyacetone phosphate

Proteins:
Glycerol-3-phosphate acyltransferase 1, mitochondrial (GPAM, Q9HCL2); Glycerol-3-phosphate dehydrogenase [NAD(+)], cytoplasmic (GPD1, P21695); 1-acyl-sn-glycerol-3-phosphate acyltransferase alpha (AGPAT1, Q99943); Diacylglycerol O-acyltransferase 1 (DGAT1, O75907); Phosphatidate phosphatase LPIN1 (LPIN1, Q14693)

Metabolites:
Coenzyme A; DG(8:0/18:0/0:0); Decanoyl-CoA; Dihydroxyacetone phosphate; Glycerol 3-phosphate; Hydrogen Ion; LPA(8:0/0:0); NAD; NADH; Octanoyl-CoA; PA(8:0/18:0); Phosphate; Stearoyl-CoA; TG(8:0/18:0/10:0); Water

References:
PMID 18238778, PMID 21873652, PMID 16214399, PMID 8944226, PMID 24549054, PMID 7772607, PMID 14702039, PMID 17974005

Pathway: De Novo Triacylglycerol Biosynthesis TG(8:0/18:0/10:0) (SMP0026799, PW027674)